iEZ481_Glucose-MOPS (JuBiotech/Supplement_to_Heinzel_et_al._MaxEnt_2024): Pyruvate Metabolism
Organism: an organism or community that the file does not name
3 reactions and 3 genes.

1. pta
   3 h + pi + accoa <-> actp + coa  (cytoplasm)
   Genes: pta

2. ackA
   h + atp + ac -> adp + actp  (cytoplasm)
   Genes: ackA

3. fdhF
   nad + for -> h + nadh + co2  (cytoplasm)
   Genes: fdhF